Tryptophan metabolism in Lactobacillus salivarius CECT 5713
Subsystem of AGORA2 Lactobacillus salivarius CECT 5713, a genome-scale metabolic model of Lactobacillus salivarius CECT 5713, version 2.01. It holds 3 reactions and 2 genes.
Reactions are grouped by the subsystem they have in other AGORA2 strains.

1. Acetyl Coenzyme A C-Acetyltransferase (ACACT1r), EC 2.3.1.9
   2 Acetyl-CoA ⇌ Acetoacetyl-CoA + CoA  (cytoplasm)

2. 5-(2-Formylethyl)-4,6-dihydroxypicolinate: NADP+ Oxidoreductase (FEDHPNTOR)
   5-(beta-Formylethyl)-4,6-dihydroxypicolinate + H2O + NADP+ ⇌ 5-(beta-Carboxyethyl)-4,6-dihydroxypicolinate + 2 H+ + NADPH  (cytoplasm)
   Genes: HN6_RS01690 or asd

3. 5-(2-Formylethyl)-4,6-dihydroxypicolinate: NAD+ Oxidoreductase (FEDHPOR)
   5-(beta-Formylethyl)-4,6-dihydroxypicolinate + H2O + NAD+ ⇌ 5-(beta-Carboxyethyl)-4,6-dihydroxypicolinate + 2 H+ + NADH  (cytoplasm)
   Genes: HN6_RS01690 or asd